maintenance in Arabidopsis thaliana
Subsystem of Arnold2014_WT_Cntl_Loopless_Cyclic (HAHerrmann/FluxSamplingCol0Fum2), a genome-scale metabolic model of Arabidopsis thaliana. It holds 3 reactions.

1. Maintenance (NGAM_c)
   H2O, water + Adenosine triphosphate => Orthophosphate + Adenosine diphosphate + H+, proton  (cytosol) Closed in the default model.

2. Maintenance (NGAM_h)
   H2O, water + Adenosine triphosphate => H+, proton + Adenosine diphosphate + Orthophosphate  (chloroplast)

3. Maintenance (NGAM_m)
   Adenosine triphosphate + H2O, water => Adenosine diphosphate + H+, proton + Orthophosphate  (mitochondrion)